AGORA2 Salmonella enterica subsp enterica serovar Typhimurium str U288: Zeatin biosynthesis
Organism: Salmonella enterica subsp enterica serovar Typhimurium str U288
3 reactions and 4 genes.

reaction | equation | compartment | EC | gene rule | PMID
2-Isopentenyl-diphosphate:ATP delta2-isopentenyltransferase | ATP + Dimethylallyl diphosphate + proton ⇌ Isopentenyladenosine-5-triphosphate + Diphosphate | cytosol | - | STU288_RS24115 or STU288_RS16870 or WP_000764711.1 | -
O-Acetyl-L-serine acetate-lyase (adding N6-substituted adenine) | O-Acetyl-L-serine + trans-Zeatin ⇌ Acetate + proton + Lupinate | cytosol | - | WP_001109234.1 | -
2-Isopentenyl-diphosphate:ADP delta2-isopentenyltransferase | ADP + Dimethylallyl diphosphate + proton ⇌ Isopnetenyladenosine-5-diphosphate + Diphosphate | cytosol | - | STU288_RS16870 or WP_000764711.1 or STU288_RS24115 | -

Genes: STU288_RS24115, STU288_RS16870, WP_000764711.1, WP_001109234.1